AGORA2 Cutibacterium acnes C1: Squalene and cholesterol synthesis
Organism: Cutibacterium acnes C1
4 reactions and 6 genes.

- (R)-5-Diphosphomevalonate + ATP => ADP + CO2 + Isopentenyl diphosphate + phosphate in the cytosol. Diphosphomevalonate Decarboxylase, Cytosol, encoded by WP_002529757.1.
- Isopentenyl diphosphate <=> Dimethylallyl diphosphate in the cytosol. Isopentenyl-Diphosphate D-Isomerase (EC 5.3.3.2), encoded by WP_015011774.1 or PAC1_RS10620.
- Farnesyl diphosphate <=> alpha-Farnesene + Diphosphate in the cytosol. (2E,6E)-farnesyl-diphosphate diphosphate-lyase(alpha-farnesene-forming), encoded by PAC1_RS06080 or WP_002517990.1.
- ATP + (R)-mevalonate => (R)-5-phosphonatomevalonate(3-) + ADP + H+ in the cytosol. Mevalonate Kinase (ATP) Cytosol, encoded by PAC1_RS13110.

Genes: WP_002529757.1, PAC1_RS06080, WP_002517990.1, WP_015011774.1, PAC1_RS10620, PAC1_RS13110